NP_bin_42_pep (JianfengLiu1/Biohydrogen_GEMs_iMeta): Transport, Outer Membrane Porin
Organism: an organism or community that the file does not name
21 reactions and 1 gene.
The model file names no subsystems; reactions are grouped by the subsystem or pathway that their identifiers have in BiGG, VMH, KEGG or MetaCyc, so a group may be only a fragment of its pathway.

reaction | equation | compartment | EC | gene rule | PMID
ALAALAtex: D-alanyl-D-alanine (DalaDala) transport via diffusion (extracellular to periplasm) | D-Alanyl-D-alanine [extracellular space] ⇌ D-Alanyl-D-alanine [periplasm] | several | - | - | -
ANHGMtex: GlcNAc-anhMurNAc transport via diffusion (extracellular to periplasm) | N-Acetyl-D-glucosamine(anhydrous)N-Acetylmuramic acid [extracellular space] ⇌ N-Acetyl-D-glucosamine(anhydrous)N-Acetylmuramic acid [periplasm] | several | - | - | -
ARGtex: L-arginine transport via diffusion (extracellular to periplasm) | L-Arginine [extracellular space] ⇌ L-Arginine [periplasm] | several | - | - | -
CD2tex: Cadmium (Cd+2) transport via diffusion (extracellular to periplasm) | Cadmium [extracellular space] ⇌ Cadmium [periplasm] | several | - | - | -
CO2tex: CO2 transport via diffusion (extracellular to periplasm) | CO2 [extracellular space] ⇌ CO2 [periplasm] | several | - | none (spontaneous) | -
DCAtex: Decanoate transport via diffusion (extracellular to periplasm) | Decanoate (n-C10:0) [extracellular space] ⇌ Decanoate (n-C10:0) [periplasm] | several | - | - | -
GALBDtex: Beta D-galactose transport via diffusion (extracellular to periplasm) | Beta D-Galactose [extracellular space] ⇌ Beta D-Galactose [periplasm] | several | - | - | -
H2O2tex: Hydrogen peroxide transport via diffusion (external) | Hydrogen peroxide [extracellular space] ⇌ Hydrogen peroxide [periplasm] | several | - | none (spontaneous) | -
H2Otex: H2O transport via diffusion (extracellular to periplasm) | H2O [extracellular space] ⇌ H2O [periplasm] | several | - | none (spontaneous) | -
H2tex: Hydrogen transport via diffusion (extracellular to periplasm) | Hydrogen [extracellular space] ⇌ Hydrogen [periplasm] | several | - | NP_bin_42_GM001693 | -
HXAtex: Hexanoate transport via diffusion (extracellular to periplasm) | Hexanoate (n-C6:0) [extracellular space] ⇌ Hexanoate (n-C6:0) [periplasm] | several | - | - | -
Ktex: Potassium transport via diffusion (extracellular to periplasm) | Potassium [extracellular space] ⇌ Potassium [periplasm] | several | - | - | -
LEUtex: L-leucine transport via diffusion (extracellular to periplasm) | L-Leucine [extracellular space] ⇌ L-Leucine [periplasm] | several | - | - | -
MEOHtex: Methanol transport via diffusion (extracellular to periplasm) | Methanol [extracellular space] ⇌ Methanol [periplasm] | several | - | none (spontaneous) | -
MG2tex: Magnesium (Mg+2) transport via diffusion (extracellular to periplasm) | Magnesium [extracellular space] ⇌ Magnesium [periplasm] | several | - | - | -
NH4tex: Ammonia transport via diffusion (extracellular to periplasm) | Ammonium [extracellular space] ⇌ Ammonium [periplasm] | several | - | none (spontaneous) | -
O2tex: Oxygen transport via diffusion (extracellular to periplasm) | O2 [extracellular space] ⇌ O2 [periplasm] | several | - | none (spontaneous) | -
OCTAtex: Octanoate transport via diffusion (extracellular to periplasm) | Octanoate (n-C8:0) [extracellular space] ⇌ Octanoate (n-C8:0) [periplasm] | several | - | - | -
PTRCtex: Putrescine transport via diffusion (extracellular to periplasm) | Putrescine [extracellular space] ⇌ Putrescine [periplasm] | several | - | - | -
SO3tex: Sulfite transport via diffusion (extracellular to periplasm) | Sulfite [extracellular space] ⇌ Sulfite [periplasm] | several | - | - | -
THRtex: L-threonine transport via diffusion (extracellular to periplasm) | L-Threonine [extracellular space] ⇌ L-Threonine [periplasm] | several | - | - | -